Lysine metabolism in Aeromonas caviae Ae398
Subsystem of AGORA 1.03 Aeromonas caviae Ae398, a genome-scale metabolic model of Aeromonas caviae Ae398. It holds 10 reactions and 10 genes.

1. 3-aminobutyryl-CoA ammonia-lyase
   L-3-Aminobutyryl-CoA + H+ -> crotonoyl-CoA(4-) + Ammonium  (cytosol)
   Genes: g.3542.peg.500

2. Lysine biosynthesis AAA pathway 2/AcetylCoA to Lysine
   N2-Acetyl-L-aminoadipyl-delta-phosphate + NADPH -> N2-Acetyl-L-aminoadipate semialdehyde + NADP+ + phosphate  (cytosol)
   Genes: g.3542.peg.1964 or g.3542.peg.2592

3. N-acetyl-L,L-diaminopimelate deacetylase, EC 3.5.1.47
   H2O + N6-Acetyl-LL-2,6-diaminoheptanedioate <-> LL-2,6-Diaminoheptanedioate + acetate  (cytosol)
   Genes: g.3542.peg.845

4. diaminopimelate epimerase, EC 5.1.1.7
   LL-2,6-Diaminoheptanedioate <-> meso-2,6-Diaminoheptanedioate  (cytosol)
   Genes: g.3542.peg.3140

5. diaminopimelate decarboxylase, EC 4.1.1.20
   meso-2,6-Diaminoheptanedioate + H+ -> CO2 + L-lysinium(1+)  (cytosol)
   Genes: g.3542.peg.3058

6. lysine decarboxylase, EC 4.1.1.18
   H+ + L-lysinium(1+) -> 1,5-Diaminopentane + CO2  (cytosol)
   Genes: g.3542.peg.717

7. L-2-Amino-6-oxopimelate conversion to 2,3,4,5-Tetrahydrodipicolinate (spontaneous)
   L-2-Amino-6-oxopimelate -> H2O + H+ + 2,3,4,5-Tetrahydrodipicolinate  (cytosol)
   Genes: unknown gene

8. tetrahydrodipicolinate succinylase, EC 2.3.1.117
   H2O + Succinyl-CoA + 2,3,4,5-Tetrahydrodipicolinate -> CoA + N-Succinyl-2-L-amino-6-oxoheptanedioate  (cytosol)
   Genes: g.3542.peg.516 or g.3542.peg.516

9. succinyldiaminopimelate transaminase, EC 2.6.1.17
   2-Oxoglutarate + N-Succinyl-LL-2,6-diaminoheptanedioate <-> L-glutamate(1-) + N-Succinyl-2-L-amino-6-oxoheptanedioate  (cytosol)
   Genes: g.3542.peg.553

10. succinyl-diaminopimelate desuccinylase, EC 3.5.1.18
   H2O + N-Succinyl-LL-2,6-diaminoheptanedioate -> LL-2,6-Diaminoheptanedioate + Succinate  (cytosol)
   Genes: g.3542.peg.904

Genes: g.3542.peg.500, g.3542.peg.1964, g.3542.peg.2592, g.3542.peg.845, g.3542.peg.3058, g.3542.peg.3140, g.3542.peg.717, g.3542.peg.904, g.3542.peg.553, g.3542.peg.516